UMP biosynthesis II in an organism or community that the file does not name
Subsystem of bin_005 (David-Lee86/min-com-choc), a genome-scale metabolic model of an organism or community that the file does not name. It holds 6 reactions and 13 genes.

- 2 ATP + L-glutamine + hydrogencarbonate + H2O => L-glutamate + carbamoyl phosphate + 2 ADP + phosphate + 2 H+ in the cytosol. Carbon-dioxide:L-glutamine amido-ligase (ADP-forming,, encoded by (bin_005_contig6_151795_154974_+) or (bin_005_contig21_26423_27352_+) or (bin_005_contig6_150714_151064_+) or (bin_005_contig6_151091_151708_+) or (bin_005_contig21_29016_29981_+) or (bin_005_contig21_27481_28977_+).
- L-aspartate + carbamoyl phosphate => H+ + N-carbamoyl-L-aspartate + phosphate in the cytosol. Carbamoyl-phosphate:L-aspartate carbamoyltransferase, encoded by bin_005_contig6_148703_149440_+.
- H+ + N-carbamoyl-L-aspartate => (S)-dihydroorotate + H2O in the cytosol. (S)-Dihydroorotate amidohydrolase, encoded by bin_005_contig6_149440_150717_+.
- (S)-dihydroorotate + fumarate => orotate + succinate in the cytosol. (S)-Dihydroorotate:oxygen oxidoreductase, encoded by (bin_005_contig6_201670_202095_-) or (bin_005_contig6_155024_155941_+) or (bin_005_contig6_202125_202625_-).
- 5-phospho-α-D-ribose 1-diphosphate + orotate => orotidine 5'-phosphate + diphosphate in the cytosol. Orotidine-5'-phosphate:pyrophosphate phosphoribosyltransferase, encoded by bin_005_contig6_156656_157291_+.
- H+ + orotidine 5'-phosphate => CO2 + UMP in the cytosol. Orotidine-5'-phosphate carboxy-lyase, encoded by bin_005_contig6_155960_156655_+.

Genes: bin_005_contig6_155960_156655_+, bin_005_contig6_151795_154974_+, bin_005_contig21_26423_27352_+, bin_005_contig6_150714_151064_+, bin_005_contig6_151091_151708_+, bin_005_contig21_29016_29981_+, bin_005_contig21_27481_28977_+, bin_005_contig6_149440_150717_+, bin_005_contig6_148703_149440_+, bin_005_contig6_156656_157291_+, bin_005_contig6_201670_202095_-, bin_005_contig6_155024_155941_+, bin_005_contig6_202125_202625_-